One subsystem of 762209.0 (lanl/friendlyNets), a genome-scale metabolic model of Bifidobacterium callitrichos: 5 reactions and 8 genes.
The model file names no subsystems; reactions are grouped by the subsystem or pathway that their identifiers have in BiGG, VMH, KEGG or MetaCyc, so a group may be only a fragment of its pathway.

1. propanoyl-CoA:formate C-propanoyltransferase, EC 2.3.1.-, 2.3.1.54
   CoA + 2-Oxobutyrate <-> Formate + Propionyl-CoA  (cytosol)
   Genes: pflB [WP_150393566.1] or hpsG [WP_150394635.1]

2. propanoyl-CoA:phosphate propanoyltransferase, EC 2.3.1.-, 2.3.1.222, 2.3.1.8
   Phosphate + Propionyl-CoA <-> Propionyl phosphate + CoA  (cytosol)
   Genes: pta [WP_043167647.1]

3. Propane-1,2-diol:NAD+ oxidoreductase, EC 1.1.1.77
   1,2-Propanediol + NAD <-> L-Lactaldehyde + NADH + H+  (cytosol)
   Genes: fucO [WP_043164876.1]

4. (2S,3R)-3-Hydroxybutane-1,2,3-tricarboxylate hydro-lyase, EC 4.2.1.99
   Methylisocitrate <-> cis-2-Methylaconitate + H2O  (cytosol)
   Genes: acnA [WP_043164263.1]

5. Propane-1,3-diol:NAD+ 1-oxidoreductase, EC 1.1.1.1, 1.1.1.202
   Propanal + NADH + H+ <-> Optal + NAD  (cytosol)
   Genes: EMB92_RS01160 [WP_150393511.1] or adhE [WP_150393987.1] or EMB92_RS07495 [WP_150394373.1]

Genes: pflB, hpsG, pta, fucO, acnA, EMB92_RS01160, adhE, EMB92_RS07495

Subsystem: Propanoate metabolism